Pathway: Metabolic pathways - Halomonas sp. TD01 (part 4 of 9)
KEGG pathway hbp01100
Organism: Halomonas sp. TD01 (Prokaryotes > Bacteria > other Gammaproteobacteria > Halomonas)
The steps and any description are KEGG's general ones. This genome's genes are matched to them by orthology.

Glycine cleavage system (module M00621, complete in this genome):
(4) From the substrate of step 2: Glycine + Tetrahydrofolate <=> Ammonia + 5,10-Methylenetetrahydrofolate. Glycine + Tetrahydrofolate + NAD+ <=> 5,10-Methylenetetrahydrofolate + Ammonia + CO2 + NADH + H+ (R01221, EC 1.4.1.27). Catalysed by glycine cleavage system P protein (glycine dehydrogenase): HPTD01_3061; dihydrolipoyl dehydrogenase: HPTD01_87; glycine cleavage system T protein (aminomethyltransferase): HPTD01_3064; glycine cleavage system H protein: HPTD01_3062.

Leucine biosynthesis, 2-oxoisovalerate => 2-oxoisocaproate (module M00432, complete in this genome):
(1) 3-Methyl-2-oxobutanoic acid + Acetyl-CoA <=> alpha-Isopropylmalate. alpha-Isopropylmalate + CoA <=> Acetyl-CoA + 3-Methyl-2-oxobutanoic acid + H2O (R01213, EC 2.3.3.13). Catalysed by 2-isopropylmalate synthase: HPTD01_2035, HPTD01_2578.
(2) alpha-Isopropylmalate => (2R,3S)-3-Isopropylmalate. alpha-Isopropylmalate <=> 2-Isopropylmaleate + H2O (R03968, EC 4.2.1.33). Catalysed by 3-isopropylmalate/(R)-2-methylmalate dehydratase large subunit: HPTD01_3361; 3-isopropylmalate/(R)-2-methylmalate dehydratase small subunit: HPTD01_3360. Then: (2R,3S)-3-Isopropylmalate <=> 2-Isopropylmaleate + H2O (R04001, EC 4.2.1.33). Catalysed by 3-isopropylmalate/(R)-2-methylmalate dehydratase large subunit: HPTD01_3361; 3-isopropylmalate/(R)-2-methylmalate dehydratase small subunit: HPTD01_3360.
(3) (2R,3S)-3-Isopropylmalate <=> 4-Methyl-2-oxopentanoate. (2R,3S)-3-Isopropylmalate + NAD+ <=> (2S)-2-Isopropyl-3-oxosuccinate + NADH + H+ (R04426, EC 1.1.1.85). Catalysed by 3-isopropylmalate dehydrogenase: HPTD01_3359. Then: 4-Methyl-2-oxopentanoate + CO2 <=> (2S)-2-Isopropyl-3-oxosuccinate (R01652). Non-enzymatic.

Fatty acid biosynthesis, initiation (module M00082, complete in this genome):
(1) Acetyl-CoA <=> Malonyl-CoA. ATP + Acetyl-CoA + HCO3- <=> ADP + Orthophosphate + Malonyl-CoA (R00742, EC 6.4.1.2). Catalysed by acetyl-CoA carboxylase, biotin carboxylase subunit: HPTD01_2933; acetyl-CoA carboxylase carboxyl transferase subunit alpha: HPTD01_619; acetyl-CoA carboxylase carboxyl transferase subunit beta: HPTD01_3352; acetyl-CoA carboxylase biotin carboxyl carrier protein: HPTD01_2934.
(2) Malonyl-CoA <=> Malonyl-[acyl-carrier protein]. Malonyl-CoA + Acyl-carrier protein <=> CoA + Malonyl-[acyl-carrier protein] (R01626, EC 2.3.1.39). Catalysed by [acyl-carrier-protein] S-malonyltransferase: HPTD01_2700.
(3) From the substrate of step 1: Acetyl-CoA <=> Acetyl-[acyl-carrier protein]. Reaction R01624. No gene is listed for this step.
(4) Acetyl-[acyl-carrier protein] + Malonyl-[acyl-carrier protein] <=> Acetoacetyl-[acp]. Reaction R04355 (HPTD01_1012, HPTD01_2703), as in step 1 of module M00083.
* Alternative to steps 3-4: Acetyl-CoA + Malonyl-[acyl-carrier protein] <=> Acetoacetyl-[acp]. Acetyl-CoA + Malonyl-[acyl-carrier protein] <=> Acetoacetyl-[acp] + CoA + CO2 (R10707, EC 2.3.1.180). Catalysed by acetoacetyl-[acyl-carrier protein] synthase: HPTD01_1829.

dTDP-L-Rha biosynthesis, Glc-1P => dTDP-L-Rha (module M00793, complete in this genome):
(1) D-Glucose 1-phosphate <=> dTDP-glucose. dTTP + D-Glucose 1-phosphate <=> Diphosphate + dTDP-glucose (R02328, EC 2.7.7.24). Catalysed by glucose-1-phosphate thymidylyltransferase: HPTD01_2450.
(2) dTDP-glucose <=> dTDP-4-oxo-6-deoxy-D-glucose. dTDP-glucose <=> dTDP-4-oxo-6-deoxy-D-glucose + H2O (R06513, EC 4.2.1.46). Catalysed by dTDP-glucose 4,6-dehydratase: HPTD01_2448.
(3) dTDP-4-oxo-6-deoxy-D-glucose <=> dTDP-4-dehydro-beta-L-rhamnose (R06514, EC 5.1.3.13). Catalysed by dTDP-4-dehydrorhamnose 3,5-epimerase: HPTD01_1706, HPTD01_2451.
(4) dTDP-4-dehydro-beta-L-rhamnose <=> dTDP-L-rhamnose. dTDP-L-rhamnose + NADP+ <=> dTDP-4-dehydro-beta-L-rhamnose + NADPH + H+ (R02777, EC 1.1.1.133). Catalysed by dTDP-4-dehydrorhamnose reductase: HPTD01_1014, HPTD01_2449.

Lipoic acid biosynthesis, plants and bacteria, octanoyl-ACP => dihydrolipoyl-E2/H (module M00881, complete in this genome):
(1) Octanoyl-[acp] <=> [Lipoyl-carrier protein E2]-N6-octanoyl-L-lysine. Octanoyl-[acp] + Lipoyl-carrier protein E2 <=> [Lipoyl-carrier protein E2]-N6-octanoyl-L-lysine + Acyl-carrier protein (R12427, EC 2.3.1.181). Catalysed by lipoyl(octanoyl) transferase: HPTD01_3422.
(2) [Lipoyl-carrier protein E2]-N6-octanoyl-L-lysine <=> Enzyme N6-(dihydrolipoyl)lysine. [Lipoyl-carrier protein E2]-N6-octanoyl-L-lysine + [Fe-S] cluster scaffold protein carrying a [4Fe-4S]2+ cluster + 2 S-Adenosyl-L-methionine + 2 Reduced [2Fe-2S] ferredoxin + 8 H+ <=> Enzyme N6-(dihydrolipoyl)lysine + [Fe-S] cluster scaffold protein + 2 Hydrogen sulfide + 4 Fe2+ + 2 L-Methionine + 2 5'-Deoxyadenosine + 2 Oxidized [2Fe-2S] ferredoxin (R12423, EC 2.8.1.8). Catalysed by lipoyl synthase: HPTD01_3421.
(3) From the substrate of step 1: Octanoyl-[acp] <=> [Glycine cleavage system H]-N6-octanoyl-L-lysine. Octanoyl-[acp] + Glycine cleavage system H <=> [Glycine cleavage system H]-N6-octanoyl-L-lysine + Acyl-carrier protein (R12428, EC 2.3.1.181). Catalysed by lipoyl(octanoyl) transferase: HPTD01_3422.
(4) [Glycine cleavage system H]-N6-octanoyl-L-lysine <=> Dihydrolipoylprotein. [Glycine cleavage system H]-N6-octanoyl-L-lysine + [Fe-S] cluster scaffold protein carrying a [4Fe-4S]2+ cluster + 2 S-Adenosyl-L-methionine + 2 Reduced [2Fe-2S] ferredoxin + 8 H+ <=> Dihydrolipoylprotein + [Fe-S] cluster scaffold protein + 2 Hydrogen sulfide + 4 Fe2+ + 2 L-Methionine + 2 5'-Deoxyadenosine + 2 Oxidized [2Fe-2S] ferredoxin (R12424, EC 2.8.1.8). Catalysed by lipoyl synthase: HPTD01_3421.

Guanine ribonucleotide degradation, GMP => Urate (module M00959, complete in this genome):
(1) GMP <=> Guanosine. GMP + H2O <=> Guanosine + Orthophosphate (R01227, EC 3.1.3.5, 3.1.3.-). Catalysed by 5'/3'-nucleotidase: HPTD01_2047; GMP/IMP 5'-nucleotidase: HPTD01_2403.
(2) Guanosine <=> Guanine. Guanosine + Orthophosphate <=> Guanine + alpha-D-Ribose 1-phosphate (R02147, EC 2.4.2.1). Catalysed by purine-nucleoside phosphorylase: HPTD01_229; purine-nucleoside/S-methyl-5'-thioadenosine phosphorylase / adenosine deaminase: HPTD01_1765.
(3) Guanine <=> Xanthine. Guanine + H2O <=> Xanthine + Ammonia (R01676, EC 3.5.4.3). Catalysed by guanine deaminase: HPTD01_3279, HPTD01_813.
(4) Xanthine <=> Urate. Reaction R02103 (HPTD01_3276, HPTD01_811, HPTD01_3277, HPTD01_812), as in step 7 of module M00958.

Ectoine degradation, ectoine => aspartate (module M00919, complete in this genome):
(1) Ectoine <=> N(alpha)-Acetyl-L-2,4-diaminobutyrate. Ectoine + H2O <=> N(alpha)-Acetyl-L-2,4-diaminobutyrate (R09800, EC 3.5.4.44). Catalysed by ectoine hydrolase: HPTD01_1998.
(2) N(alpha)-Acetyl-L-2,4-diaminobutyrate <=> L-2,4-Diaminobutanoate. N(alpha)-Acetyl-L-2,4-diaminobutyrate + H2O <=> L-2,4-Diaminobutanoate + Acetate (R09801, EC 3.5.1.125). Catalysed by N2-acetyl-L-2,4-diaminobutanoate deacetylase: HPTD01_1999.
(3) L-2,4-Diaminobutanoate <=> L-Aspartate 4-semialdehyde. Reaction R06977 (HPTD01_3120, HPTD01_2006), as in step 3 of module M00033.
(4) L-Aspartate 4-semialdehyde <=> L-Aspartate. L-Aspartate 4-semialdehyde + NAD+ + H2O <=> L-Aspartate + NADH + H+ (R09805, EC 1.2.1.-). Catalysed by aspartate-semialdehyde dehydrogenase: HPTD01_2005.

Thiamine salvage pathway, HMP/HET => TMP (module M00899, complete in this genome):
(1) 5-(2-Hydroxyethyl)-4-methylthiazole <=> 4-Methyl-5-(2-phosphooxyethyl)thiazole. ATP + 5-(2-Hydroxyethyl)-4-methylthiazole <=> ADP + 4-Methyl-5-(2-phosphooxyethyl)thiazole (R04448, EC 2.7.1.50). Catalysed by hydroxyethylthiazole kinase: HPTD01_937.
(2) New starting compound: 4-Amino-5-hydroxymethyl-2-methylpyrimidine <=> 4-Amino-2-methyl-5-(phosphooxymethyl)pyrimidine. ATP + 4-Amino-5-hydroxymethyl-2-methylpyrimidine <=> ADP + 4-Amino-2-methyl-5-(phosphooxymethyl)pyrimidine (R03471, EC 2.7.1.49). Catalysed by hydroxymethylpyrimidine/phosphomethylpyrimidine kinase: HPTD01_1170, HPTD01_1277.
(3) 4-Amino-2-methyl-5-(phosphooxymethyl)pyrimidine <=> 4-Amino-5-hydroxymethyl-2-methylpyrimidine diphosphate. ATP + 4-Amino-2-methyl-5-(phosphooxymethyl)pyrimidine <=> ADP + 4-Amino-5-hydroxymethyl-2-methylpyrimidine diphosphate (R04509, EC 2.7.4.7). Catalysed by hydroxymethylpyrimidine/phosphomethylpyrimidine kinase: HPTD01_1170, HPTD01_1277.
(4) 4-Amino-5-hydroxymethyl-2-methylpyrimidine diphosphate + 4-Methyl-5-(2-phosphooxyethyl)thiazole <=> Thiamin monophosphate. 4-Amino-5-hydroxymethyl-2-methylpyrimidine diphosphate + 4-Methyl-5-(2-phosphooxyethyl)thiazole <=> Diphosphate + Thiamin monophosphate (R03223, EC 2.5.1.3). Catalysed by thiamine-phosphate pyrophosphorylase: HPTD01_938.

UDP-MurNAc biosynthesis, anhMurNAc => UDP-MurNAc (module M00996, complete in this genome):
(1) 1,6-Anhydro-N-acetyl-beta-muramate <=> N-Acetylmuramic acid 6-phosphate. ATP + 1,6-Anhydro-N-acetyl-beta-muramate + H2O <=> ADP + N-Acetylmuramic acid 6-phosphate (R12755, EC 2.7.1.170). Catalysed by anhydro-N-acetylmuramic acid kinase: HPTD01_771.
(2) N-Acetylmuramic acid 6-phosphate <=> N-Acetylmuramate. N-Acetylmuramic acid 6-phosphate + H2O <=> N-Acetylmuramate + Orthophosphate (R11785, EC 3.1.3.105). Catalysed by N-acetyl-D-muramate 6-phosphate phosphatase: HPTD01_3109.
(3) N-Acetylmuramate <=> N-Acetylmuramic acid alpha-1-phosphate. N-Acetylmuramate + ATP <=> N-Acetylmuramic acid alpha-1-phosphate + ADP (R11024, EC 2.7.1.221). Catalysed by N-acetylmuramate 1-kinase: HPTD01_2057.
(4) N-Acetylmuramic acid alpha-1-phosphate <=> UDP-N-acetylmuramate. N-Acetylmuramic acid alpha-1-phosphate + UTP <=> UDP-N-acetylmuramate + Diphosphate (R11025, EC 2.7.7.99). Catalysed by N-acetyl-alpha-D-muramate 1-phosphate uridylyltransferase: HPTD01_2056.

Serine biosynthesis, glycerate-3P => serine (module M00020, complete in this genome):
(1) 3-Phospho-D-glycerate <=> 3-Phosphonooxypyruvate. 3-Phospho-D-glycerate + NAD+ <=> 3-Phosphonooxypyruvate + NADH + H+ (R01513, EC 1.1.1.95). Catalysed by D-3-phosphoglycerate dehydrogenase / 2-oxoglutarate reductase: HPTD01_1338.
(2) 3-Phosphonooxypyruvate <=> O-Phospho-L-serine. O-Phospho-L-serine + 2-Oxoglutarate <=> 3-Phosphonooxypyruvate + L-Glutamate (R04173, EC 2.6.1.52). Catalysed by phosphoserine aminotransferase: HPTD01_2971.
(3) O-Phospho-L-serine <=> L-Serine. O-Phospho-L-serine + H2O <=> L-Serine + Orthophosphate (R00582, EC 3.1.3.3). Catalysed by phosphoserine phosphatase: HPTD01_2569.

Proline biosynthesis, glutamate => proline (module M00015, complete in this genome):
(1) L-Glutamate <=> L-Glutamyl 5-phosphate. ATP + L-Glutamate <=> ADP + L-Glutamyl 5-phosphate (R00239, EC 2.7.2.11). Catalysed by glutamate 5-kinase: HPTD01_858.
(2) L-Glutamyl 5-phosphate <=> L-Glutamate 5-semialdehyde. L-Glutamate 5-semialdehyde + Orthophosphate + NADP+ <=> L-Glutamyl 5-phosphate + NADPH + H+ (R03313, EC 1.2.1.41). Catalysed by glutamate-5-semialdehyde dehydrogenase: HPTD01_3432.
(3) L-Glutamate 5-semialdehyde <=> (S)-1-Pyrroline-5-carboxylate. L-Glutamate 5-semialdehyde <=> (S)-1-Pyrroline-5-carboxylate + H2O (R03314). Non-enzymatic.
(4) (S)-1-Pyrroline-5-carboxylate <=> L-Proline. L-Proline + NADP+ <=> (S)-1-Pyrroline-5-carboxylate + NADPH + H+ (R01251, EC 1.5.1.2). Catalysed by pyrroline-5-carboxylate reductase: HPTD01_774.

UDP-Glc biosynthesis, Glc => UDP-Glc (module M00549, complete in this genome):
(1) alpha-D-Glucose <=> alpha-D-Glucose 6-phosphate. Reaction R01786 (HPTD01_3549), as in step 1 of module M00001.
(2) alpha-D-Glucose 6-phosphate <=> D-Glucose 1-phosphate. D-Glucose 1-phosphate <=> alpha-D-Glucose 6-phosphate (R00959, EC 5.4.2.2). Catalysed by phosphoglucomutase: HPTD01_2480; phosphomannomutase / phosphoglucomutase: HPTD01_655.
(3) D-Glucose 1-phosphate <=> UDP-glucose. UTP + D-Glucose 1-phosphate <=> Diphosphate + UDP-glucose (R00289, EC 2.7.7.9). Catalysed by UTP--glucose-1-phosphate uridylyltransferase: HPTD01_2481.

Betaine biosynthesis, choline => betaine (module M00555, complete in this genome):
(1) Choline <=> Betaine aldehyde. Choline + Acceptor <=> Betaine aldehyde + Reduced acceptor (R01025, EC 1.1.99.1). Catalysed by choline dehydrogenase: HPTD01_2852.
(2) Betaine aldehyde <=> Betaine. Betaine aldehyde + NAD+ + H2O <=> Betaine + NADH + 2 H+ (R02565, EC 1.2.1.8). Catalysed by betaine-aldehyde dehydrogenase: HPTD01_1680, HPTD01_2853. Alternatively: Betaine aldehyde + NADP+ + H2O <=> Betaine + NADPH + 2 H+ (R02566, EC 1.2.1.8). Catalysed by betaine-aldehyde dehydrogenase: HPTD01_1680, HPTD01_2853.

Dissimilatory nitrate reduction, nitrate => ammonia (module M00530, complete in this genome):
(1) Nitrate <=> Nitrite. Nitrite + Acceptor + H2O <=> Nitrate + Reduced acceptor (R00798, EC 1.7.99.-). Catalysed by nitrate reductase / nitrite oxidoreductase, alpha subunit: HPTD01_2867; nitrate reductase / nitrite oxidoreductase, beta subunit: HPTD01_2868; assimilatory nitrate reductase catalytic subunit: HPTD01_271; nitrate reductase gamma subunit: HPTD01_2870. Alternatively: Nitrate + Hydroquinone <=> Nitrite + Quinone + H2O (R09497, EC 1.7.5.1). Catalysed by nitrate reductase / nitrite oxidoreductase, alpha subunit: HPTD01_2867; nitrate reductase / nitrite oxidoreductase, beta subunit: HPTD01_2868; nitrate reductase gamma subunit: HPTD01_2870.
(2) Nitrite <=> Ammonia. Ammonia + 3 NAD+ + 2 H2O <=> Nitrite + 3 NADH + 3 H+ (R00787, EC 1.7.1.15, 1.7.1.4). Catalysed by nitrite reductase (NADH) large subunit: HPTD01_274; nitrite reductase (NADH) small subunit: HPTD01_275; nitrite reductase [NAD(P)H] large subunit: HPTD01_273.

Phosphatidylcholine (PC) biosynthesis, PE => PC (module M00091, complete in this genome):
(1) Phosphatidylethanolamine <=> Phosphatidyl-N-methylethanolamine. S-Adenosyl-L-methionine + Phosphatidylethanolamine <=> S-Adenosyl-L-homocysteine + Phosphatidyl-N-methylethanolamine (R02056, EC 2.1.1.17). Catalysed by phosphatidylethanolamine/phosphatidyl-N-methylethanolamine N-methyltransferase: HPTD01_543.
(2) Phosphatidyl-N-methylethanolamine <=> Phosphatidyl-N-dimethylethanolamine. S-Adenosyl-L-methionine + Phosphatidyl-N-methylethanolamine <=> S-Adenosyl-L-homocysteine + Phosphatidyl-N-dimethylethanolamine (R03424, EC 2.1.1.71). Catalysed by phosphatidylethanolamine/phosphatidyl-N-methylethanolamine N-methyltransferase: HPTD01_543.
(3) Phosphatidyl-N-dimethylethanolamine <=> Phosphatidylcholine. S-Adenosyl-L-methionine + Phosphatidyl-N-dimethylethanolamine <=> S-Adenosyl-L-homocysteine + Phosphatidylcholine (R01320, EC 2.1.1.71). Catalysed by phosphatidylethanolamine/phosphatidyl-N-methylethanolamine N-methyltransferase: HPTD01_543.

Phosphatidylethanolamine (PE) biosynthesis, PA => PS => PE (module M00093, complete in this genome):
(1) Phosphatidate <=> CDP-diacylglycerol. CTP + Phosphatidate <=> Diphosphate + CDP-diacylglycerol (R01799, EC 2.7.7.41). Catalysed by phosphatidate cytidylyltransferase: HPTD01_631.
(2) CDP-diacylglycerol <=> Phosphatidylserine. CDP-diacylglycerol + L-Serine <=> CMP + Phosphatidylserine (R01800, EC 2.7.8.8). Catalysed by CDP-diacylglycerol---serine O-phosphatidyltransferase: HPTD01_1772.
(3) Phosphatidylserine <=> Phosphatidylethanolamine. Phosphatidylserine <=> Phosphatidylethanolamine + CO2 (R02055, EC 4.1.1.65). Catalysed by phosphatidylserine decarboxylase: HPTD01_2582.

Arginine biosynthesis, ornithine => arginine (module M00844, complete in this genome):
(1) Carbamoyl phosphate + L-Ornithine <=> L-Citrulline. Carbamoyl phosphate + L-Ornithine <=> Orthophosphate + L-Citrulline (R01398, EC 2.1.3.3). Catalysed by ornithine carbamoyltransferase: HPTD01_3728.
(2) L-Citrulline + L-Aspartate <=> N-(L-Arginino)succinate. ATP + L-Citrulline + L-Aspartate <=> AMP + Diphosphate + N-(L-Arginino)succinate (R01954, EC 6.3.4.5). Catalysed by argininosuccinate synthase: HPTD01_2940.
(3) N-(L-Arginino)succinate <=> L-Arginine + Fumarate. N-(L-Arginino)succinate <=> Fumarate + L-Arginine (R01086, EC 4.3.2.1). Catalysed by argininosuccinate lyase: HPTD01_1263.

Glutathione biosynthesis, glutamate => glutathione (module M00118, complete in this genome):
(1) L-Glutamate <=> gamma-L-Glutamyl-L-cysteine. ATP + L-Glutamate + L-Cysteine <=> ADP + Orthophosphate + gamma-L-Glutamyl-L-cysteine (R00894, EC 6.3.2.2). Catalysed by glutamate---cysteine ligase: HPTD01_2410.
(2) gamma-L-Glutamyl-L-cysteine <=> Glutathione. ATP + gamma-L-Glutamyl-L-cysteine + Glycine <=> ADP + Orthophosphate + Glutathione (R00497, EC 6.3.2.3). Catalysed by glutathione synthase: HPTD01_1117.

Phosphate acetyltransferase-acetate kinase pathway, acetyl-CoA => acetate (module M00579, complete in this genome):
(1) Acetyl-CoA <=> Acetyl phosphate. Acetyl-CoA + Orthophosphate <=> CoA + Acetyl phosphate (R00230, EC 2.3.1.8). Catalysed by phosphate acetyltransferase: HPTD01_2910; phosphate acetyltransferase: HPTD01_214.
(2) Acetyl phosphate <=> Acetate. ATP + Acetate <=> ADP + Acetyl phosphate (R00315, EC 2.7.2.1). Catalysed by acetate kinase: HPTD01_213, HPTD01_2911.

Proline degradation, proline => glutamate (module M00970, complete in this genome):
(1) L-Proline <=> (S)-1-Pyrroline-5-carboxylate. L-Proline + Quinone <=> (S)-1-Pyrroline-5-carboxylate + Hydroquinone (R01253, EC 1.5.5.2). Catalysed by RHH-type transcriptional regulator, proline utilization regulon repressor / proline dehydrogenase / delta 1-pyrroline-5-carboxylate dehydrogenase: HPTD01_3642, HPTD01_3644.
(2) (S)-1-Pyrroline-5-carboxylate <=> L-Glutamate 5-semialdehyde. L-Glutamate 5-semialdehyde <=> (S)-1-Pyrroline-5-carboxylate + H2O (R03314). Non-enzymatic.
(3) L-Glutamate 5-semialdehyde <=> L-Glutamate. L-Glutamate 5-semialdehyde + NADP+ + H2O <=> L-Glutamate + NADPH + H+ (R13148, EC 1.2.1.88). Catalysed by RHH-type transcriptional regulator, proline utilization regulon repressor / proline dehydrogenase / delta 1-pyrroline-5-carboxylate dehydrogenase: HPTD01_3642, HPTD01_3644.

UDP-ManNAcA biosynthesis, UDP-GlcNAc => UDP-ManNAcA (module M01014, complete in this genome):
(1) UDP-N-acetyl-alpha-D-glucosamine <=> UDP-N-acetyl-D-mannosamine (R00420, EC 5.1.3.14). Catalysed by UDP-N-acetylglucosamine 2-epimerase (non-hydrolysing): HPTD01_2461.
(2) UDP-N-acetyl-D-mannosamine <=> UDP-N-acetyl-D-mannosaminouronate. UDP-N-acetyl-D-mannosamine + 2 NAD+ + H2O <=> UDP-N-acetyl-D-mannosaminouronate + 2 NADH + 2 H+ (R03317, EC 1.1.1.336). Catalysed by UDP-N-acetyl-D-mannosaminuronic acid dehydrogenase: HPTD01_2462.

Tetrahydrofolate biosynthesis, GTP => THF (module M00126, partly present):
(1) GTP <=> Formamidopyrimidine nucleoside triphosphate. GTP + H2O <=> Formamidopyrimidine nucleoside triphosphate (R00428, EC 3.5.4.16). Catalysed by GTP cyclohydrolase IA: HPTD01_2927; GTP cyclohydrolase IB: HPTD01_2019.
(2) Formamidopyrimidine nucleoside triphosphate <=> 2,5-Diaminopyrimidine nucleoside triphosphate. Formamidopyrimidine nucleoside triphosphate + H2O <=> 2,5-Diaminopyrimidine nucleoside triphosphate + Formate (R05046, EC 3.5.4.16). Catalysed by GTP cyclohydrolase IA: HPTD01_2927; GTP cyclohydrolase IB: HPTD01_2019.
(3) 2,5-Diaminopyrimidine nucleoside triphosphate <=> 2,5-Diamino-6-(5'-triphosphoryl-3',4'-trihydroxy-2'-oxopentyl)-amino-4-oxopyrimidine (R05048, EC 3.5.4.16). Catalysed by GTP cyclohydrolase IA: HPTD01_2927; GTP cyclohydrolase IB: HPTD01_2019.
(4) 2,5-Diamino-6-(5'-triphosphoryl-3',4'-trihydroxy-2'-oxopentyl)-amino-4-oxopyrimidine <=> 7,8-Dihydroneopterin 3'-triphosphate. 7,8-Dihydroneopterin 3'-triphosphate + H2O <=> 2,5-Diamino-6-(5'-triphosphoryl-3',4'-trihydroxy-2'-oxopentyl)-amino-4-oxopyrimidine (R04639, EC 3.5.4.16). Catalysed by GTP cyclohydrolase IA: HPTD01_2927; GTP cyclohydrolase IB: HPTD01_2019.
(5) 7,8-Dihydroneopterin 3'-triphosphate <=> Dihydroneopterin phosphate. Reaction R04638. No gene is listed for this step.
(6) Dihydroneopterin phosphate <=> 7,8-Dihydroneopterin. Reaction R04621. No gene is listed for this step.
(7) 7,8-Dihydroneopterin <=> 6-(Hydroxymethyl)-7,8-dihydropterin. 7,8-Dihydroneopterin <=> Glycolaldehyde + 6-(Hydroxymethyl)-7,8-dihydropterin (R03504, EC 4.1.2.25). Catalysed by 7,8-dihydroneopterin aldolase/epimerase/oxygenase: HPTD01_2066.
(8) 6-(Hydroxymethyl)-7,8-dihydropterin <=> 6-Hydroxymethyl-7,8-dihydropterin diphosphate. ATP + 6-(Hydroxymethyl)-7,8-dihydropterin <=> AMP + 6-Hydroxymethyl-7,8-dihydropterin diphosphate (R03503, EC 2.7.6.3). Catalysed by 2-amino-4-hydroxy-6-hydroxymethyldihydropteridine diphosphokinase: HPTD01_1348, HPTD01_2065, HPTD01_788.
(9) From the product of step 7: 6-(Hydroxymethyl)-7,8-dihydropterin <=> Dihydropteroate. 6-(Hydroxymethyl)-7,8-dihydropterin + 4-Aminobenzoate <=> Dihydropteroate + H2O (R03066, EC 2.5.1.15). Catalysed by dihydropteroate synthase: HPTD01_803.
(10) From the product of step 8: 6-Hydroxymethyl-7,8-dihydropterin diphosphate <=> Dihydropteroate. 6-Hydroxymethyl-7,8-dihydropterin diphosphate + 4-Aminobenzoate <=> Diphosphate + Dihydropteroate (R03067, EC 2.5.1.15). Catalysed by dihydropteroate synthase: HPTD01_803.
(11) Dihydropteroate <=> Dihydrofolate. ATP + Dihydropteroate + L-Glutamate <=> ADP + Orthophosphate + Dihydrofolate (R02237, EC 6.3.2.12, 6.3.2.17). Catalysed by dihydrofolate synthase / folylpolyglutamate synthase: HPTD01_3351.
(12) Dihydrofolate <=> Tetrahydrofolate. Tetrahydrofolate + NAD+ <=> Dihydrofolate + NADH + H+ (R00936, EC 1.5.1.3). Catalysed by dihydrofolate reductase: HPTD01_2427. Alternatively: Tetrahydrofolate + NADP+ <=> Dihydrofolate + NADPH + H+ (R00939, EC 1.5.1.3). Catalysed by dihydrofolate reductase: HPTD01_2427.

Reductive pentose phosphate cycle (Calvin cycle) (module M00165, partly present):
(1) CO2 + D-Ribulose 1,5-bisphosphate <=> 3-Phospho-D-glycerate. Reaction R00024. No gene is listed for this step.
(2) 3-Phospho-D-glycerate <=> 3-Phospho-D-glyceroyl phosphate. Reaction R01512 (HPTD01_1104), as in step 7 of module M00001.
(3) 3-Phospho-D-glyceroyl phosphate <=> D-Glyceraldehyde 3-phosphate. Reaction R01061 (HPTD01_3410, HPTD01_3580), as in step 6 of module M00001.
(4) D-Glyceraldehyde 3-phosphate <=> Glycerone phosphate. Reaction R01015 (HPTD01_802), as in step 5 of module M00001.
(5) D-Glyceraldehyde 3-phosphate + Glycerone phosphate <=> D-Fructose 1,6-bisphosphate. Reaction R01068 (HPTD01_1105), as in step 4 of module M00001.
(6) D-Fructose 1,6-bisphosphate <=> D-Fructose 6-phosphate. Reaction R00762. No gene is listed for this step.
(7) D-Fructose 6-phosphate + D-Glyceraldehyde 3-phosphate <=> D-Erythrose 4-phosphate + D-Xylulose 5-phosphate. Reaction R01067 (HPTD01_1100), as in step 1 of module M00007.
(8) D-Erythrose 4-phosphate + Glycerone phosphate <=> Sedoheptulose 1,7-bisphosphate. Sedoheptulose 1,7-bisphosphate <=> Glycerone phosphate + D-Erythrose 4-phosphate (R01829, EC 4.1.2.13). Catalysed by fructose-bisphosphate aldolase, class II: HPTD01_1105.
(9) From the product of step 7: D-Erythrose 4-phosphate + D-Fructose 6-phosphate <=> Sedoheptulose 7-phosphate + D-Glyceraldehyde 3-phosphate. Reaction R08575 (HPTD01_3709), as in step 2 of module M00007.
(10) From the product of step 8: Sedoheptulose 1,7-bisphosphate <=> Sedoheptulose 7-phosphate. Reaction R01845. No gene is listed for this step.
(11) Sedoheptulose 7-phosphate + D-Glyceraldehyde 3-phosphate <=> D-Ribose 5-phosphate + D-Xylulose 5-phosphate. Reaction R01641 (HPTD01_1100), as in step 3 of module M00007.
(12) D-Ribose 5-phosphate <=> D-Ribulose 5-phosphate. Reaction R01056 (HPTD01_1134), as in step 5 of module M00007.
(13) From the product of step 11: D-Xylulose 5-phosphate <=> D-Ribulose 5-phosphate. Reaction R01529 (HPTD01_3769), as in step 4 of module M00007.
(14) D-Ribulose 5-phosphate <=> D-Ribulose 1,5-bisphosphate. ATP + D-Ribulose 5-phosphate <=> ADP + D-Ribulose 1,5-bisphosphate (R01523, EC 2.7.1.19). Catalysed by phosphoribulokinase: HPTD01_2347.

Cobalamin biosynthesis, aerobic, uroporphyrinogen III => precorrin 2 => cobyrinate a,c-diamide (module M00925, partly present):
(1) Uroporphyrinogen III <=> Precorrin 2. 2 S-Adenosyl-L-methionine + Uroporphyrinogen III <=> 2 S-Adenosyl-L-homocysteine + Precorrin 2 (R03194, EC 2.1.1.107). Catalysed by uroporphyrin-III C-methyltransferase: HPTD01_270, HPTD01_3339; uroporphyrin-III C-methyltransferase: HPTD01_1259.
(2) Precorrin 2 <=> Precorrin 3A. S-Adenosyl-L-methionine + Precorrin 2 <=> S-Adenosyl-L-homocysteine + Precorrin 3A + H+ (R03948, EC 2.1.1.130). Catalysed by precorrin-2/cobalt-factor-2 C20-methyltransferase: HPTD01_3521.
(3) Precorrin 3A <=> Precorrin 3B. Precorrin 3A + Oxygen + NADH + H+ <=> Precorrin 3B + NAD+ + H2O (R05217, EC 1.14.13.83). Catalysed by precorrin-3B synthase: HPTD01_3523.
(4) Precorrin 3B <=> Precorrin 4. S-Adenosyl-L-methionine + Precorrin 3B <=> S-Adenosyl-L-homocysteine + Precorrin 4 (R05180, EC 2.1.1.131). Catalysed by precorrin-3B C17-methyltransferase / cobalt-factor III methyltransferase: HPTD01_3520.
(5) Precorrin 4 <=> Precorrin 5. S-Adenosyl-L-methionine + Precorrin 4 <=> S-Adenosyl-L-homocysteine + Precorrin 5 (R05181, EC 2.1.1.133). Catalysed by precorrin-4/cobalt-precorrin-4 C11-methyltransferase: HPTD01_3516.
(6) Precorrin 5 <=> Precorrin 6X. Precorrin 6X + Acetate + S-Adenosyl-L-homocysteine <=> Precorrin 5 + S-Adenosyl-L-methionine + H2O (R05219, EC 2.1.1.152). Catalysed by precorrin-6A synthase: HPTD01_3515.
(7) Precorrin 6X <=> Precorrin 6Y. Precorrin 6Y + NADP+ <=> Precorrin 6X + NADPH + H+ (R05150, EC 1.3.1.54). Catalysed by precorrin-6A/cobalt-precorrin-6A reductase: HPTD01_3519.
(8) Precorrin 6Y <=> Precorrin 8X. 2 S-Adenosyl-L-methionine + Precorrin 6Y <=> 2 S-Adenosyl-L-homocysteine + Precorrin 8X + CO2 (R05149, EC 2.1.1.132). Catalysed by precorrin-6B C5,15-methyltransferase / cobalt-precorrin-6B C5,C15-methyltransferase: HPTD01_3518.
(9) Precorrin 8X <=> Hydrogenobyrinate (R05177, EC 5.4.99.61). Catalysed by precorrin-8X/cobalt-precorrin-8 methylmutase: HPTD01_3522.
(10) Hydrogenobyrinate <=> Hydrogenobyrinate a,c diamide. Hydrogenobyrinate + 2 L-Glutamine + 2 ATP + 2 H2O <=> Hydrogenobyrinate a,c diamide + 2 Orthophosphate + 2 L-Glutamate + 2 ADP (R05224, EC 6.3.5.9). Catalysed by cobyrinic acid a,c-diamide synthase: HPTD01_3526.
(11) Hydrogenobyrinate a,c diamide <=> Cob(II)yrinate a,c diamide. Hydrogenobyrinate a,c diamide + Cobalt ion + ATP + H2O <=> Cob(II)yrinate a,c diamide + Orthophosphate + ADP + H+ (R05227, EC 6.6.1.2). Catalysed by cobaltochelatase CobN: HPTD01_3524.

Methionine salvage pathway (module M00034, partly present):
(1) L-Methionine <=> S-Adenosyl-L-methionine. Orthophosphate + Diphosphate + S-Adenosyl-L-methionine <=> ATP + L-Methionine + H2O (R00177, EC 2.5.1.6). Catalysed by S-adenosylmethionine synthetase: HPTD01_1099.
(2) S-Adenosyl-L-methionine <=> S-Adenosylmethioninamine. Reaction R00178 (HPTD01_2054), as in step 3 of module M00133.
(3) S-Adenosylmethioninamine <=> 5'-Methylthioadenosine. Reaction R01920 (HPTD01_1329), as in step 4 of module M00133.
(4) 5'-Methylthioadenosine <=> 5-Methylthio-D-ribose. 5'-Methylthioadenosine + H2O <=> Adenine + 5-Methylthio-D-ribose (R01401, EC 3.2.2.9). Catalysed by adenosylhomocysteine nucleosidase: HPTD01_3078.
(5) 5-Methylthio-D-ribose <=> S-Methyl-5-thio-D-ribose 1-phosphate. ATP + 5-Methylthio-D-ribose <=> ADP + S-Methyl-5-thio-D-ribose 1-phosphate (R04143, EC 2.7.1.100). Catalysed by 5-methylthioribose kinase: HPTD01_1662.
* Alternative to steps 4-5: 5'-Methylthioadenosine <=> S-Methyl-5-thio-D-ribose 1-phosphate. 5'-Methylthioadenosine + Orthophosphate <=> Adenine + S-Methyl-5-thio-D-ribose 1-phosphate (R01402, EC 2.4.2.28). Catalysed by purine-nucleoside/S-methyl-5'-thioadenosine phosphorylase / adenosine deaminase: HPTD01_1765.
(6) S-Methyl-5-thio-D-ribose 1-phosphate <=> S-Methyl-5-thio-D-ribulose 1-phosphate (R04420, EC 5.3.1.23). Catalysed by methylthioribose-1-phosphate isomerase: HPTD01_1666.
(7) S-Methyl-5-thio-D-ribulose 1-phosphate <=> 2,3-Diketo-5-methylthiopentyl-1-phosphate. S-Methyl-5-thio-D-ribulose 1-phosphate <=> 2,3-Diketo-5-methylthiopentyl-1-phosphate + H2O (R07392, EC 4.2.1.109). Catalysed by methylthioribulose-1-phosphate dehydratase: HPTD01_1665.
(8) 2,3-Diketo-5-methylthiopentyl-1-phosphate <=> 2-Hydroxy-3-keto-5-methylthiopentenyl-1-phosphate. Reaction R07393. No gene is listed for this step.
(9) 2-Hydroxy-3-keto-5-methylthiopentenyl-1-phosphate <=> 1,2-Dihydroxy-5-(methylthio)pent-1-en-3-one. Reaction R07394. No gene is listed for this step.
* Alternative to steps 8-9: 2,3-Diketo-5-methylthiopentyl-1-phosphate <=> 1,2-Dihydroxy-5-(methylthio)pent-1-en-3-one. 2,3-Diketo-5-methylthiopentyl-1-phosphate + H2O <=> 1,2-Dihydroxy-5-(methylthio)pent-1-en-3-one + Orthophosphate (R07395, EC 3.1.3.77). Catalysed by enolase-phosphatase E1: HPTD01_1664.
(10) 1,2-Dihydroxy-5-(methylthio)pent-1-en-3-one <=> 4-Methylthio-2-oxobutanoic acid. 1,2-Dihydroxy-5-(methylthio)pent-1-en-3-one + Oxygen <=> 4-Methylthio-2-oxobutanoic acid + Formate (R07364, EC 1.13.11.54). Catalysed by 1,2-dihydroxy-3-keto-5-methylthiopentene dioxygenase: HPTD01_1663.
(11) 4-Methylthio-2-oxobutanoic acid => L-Methionine. Reaction R07396 or R12507. No gene is listed for this step.

Pentose phosphate pathway (Pentose phosphate cycle) (module M00004, partly present):
(1) beta-D-Glucose 6-phosphate <=> D-Glucono-1,5-lactone 6-phosphate. Reaction R02736 (HPTD01_3555), as in step 1 of module M00008. Alternatively: beta-D-Glucose 6-phosphate + NAD+ <=> D-Glucono-1,5-lactone 6-phosphate + NADH + H+ (R10907, EC 1.1.1.363). Catalysed by glucose-6-phosphate 1-dehydrogenase: HPTD01_3555.
(2) D-Glucono-1,5-lactone 6-phosphate <=> 6-Phospho-D-gluconate. Reaction R02035 (HPTD01_3554), as in step 2 of module M00008.
(3) 6-Phospho-D-gluconate <=> D-Ribulose 5-phosphate. Reaction R01528 or R10221. No gene is listed for this step.
(4) D-Ribulose 5-phosphate <=> D-Xylulose 5-phosphate. Reaction R01529 (HPTD01_3769), as in step 4 of module M00007.
(5) From the product of step 3: D-Ribulose 5-phosphate <=> D-Ribose 5-phosphate. Reaction R01056 (HPTD01_1134), as in step 5 of module M00007.
(6) D-Ribose 5-phosphate + D-Xylulose 5-phosphate <=> Sedoheptulose 7-phosphate + D-Glyceraldehyde 3-phosphate. Reaction R01641 (HPTD01_1100), as in step 3 of module M00007.
(7) Sedoheptulose 7-phosphate + D-Glyceraldehyde 3-phosphate <=> D-Erythrose 4-phosphate + D-Fructose 6-phosphate. Reaction R08575 (HPTD01_3709), as in step 2 of module M00007.
(8) D-Erythrose 4-phosphate + D-Xylulose 5-phosphate <=> D-Fructose 6-phosphate + D-Glyceraldehyde 3-phosphate. Reaction R01067 (HPTD01_1100), as in step 1 of module M00007.
(9) D-Fructose 6-phosphate <=> alpha-D-Glucose 6-phosphate. Reaction R13199 (HPTD01_2565, HPTD01_3588), as in step 2 of module M00001.
